AGORA2 Salmonella enterica subsp enterica serovar Typhimurium str STm2: Flavonoid, isoflavonoid, and polyphenol metabolism
Organism: Salmonella enterica subsp enterica serovar Typhimurium str STm2
24 reactions and 21 genes.

1. S-Adenosyl-L-methionine:zymosterol C-methyltransferase (AMZMT)
   S-Adenosyl-L-methionine + zymosterol <=> S-Adenosyl-L-homocysteine + Fecosterol + H+  (cytosol)
   Genes: WP_000816247.1 or B572_RS13985

2. S-Adenosyl-L-methionine: Cycloartenol Methyltransferase (CARTNLMT)
   S-Adenosyl-L-methionine + Cycloartenol <=> 24-Methylenecycloartanol + S-Adenosyl-L-homocysteine + H+  (cytosol)
   Genes: B572_RS13985 or WP_000816247.1

3. S-Adenosyl-L-methionine:cytochrome-c-L-lysine N6-methyltransferase (CCLYSMT)
   Protein N6,N6-dimethyl-L-lysine + S-Adenosyl-L-methionine <=> Protein N6,N6,N6-trimethyl-L-lysine + S-Adenosyl-L-homocysteine  (cytosol)
   Genes: B572_RS11875

4. S-Adenosyl-L-methionine:calmodulin-L-lysine N6-methyltransferase (CLYSMT)
   S-Adenosyl-L-methionine + Calmodulin L-lysine <=> S-Adenosyl-L-homocysteine + Calmodulin N6-methyl-L-lysine + H+  (cytosol)
   Genes: B572_RS11875

5. S-adenosyl-L-methionine:16-methoxy-2,3-dihydro-3-hydroxytabersonine N-methyltransferase (MDHHTMT)
   16-Methoxy-2,3-dihydro-3-hydroxytabersonine + S-Adenosyl-L-methionine <=> S-Adenosyl-L-homocysteine + Deacetoxyvindoline + H+  (cytosol)
   Genes: WP_000805487.1 or B572_RS13255

6. S-Adenosyl-L-methionine:5,7,4-trihydroxyflavone 4-O-methyltransferase (SMTHFMT)
   S-Adenosyl-L-methionine + Apigenin <=> Acacetin + S-Adenosyl-L-homocysteine + H+  (cytosol)
   Genes: B572_RS11380 or WP_000098879.1

7. Deoxylimonate A-ring-lactonohydrolase (DOLH)
   Deoxylimonate + H2O <=> Deoxylimononic acid D-ring-lactone + H+  (cytosol)
   Genes: WP_000487685.1

8. hydroxycinnamoyl-CoA:anthocyanidin 3,5-diglucoside 5-O-glucoside-6-O-hydroxycinnamoyltransferase (HCCOAHCLT)
   Caffeoyl-CoA + Pelargonidin 3,5-di-beta-D-glucoside <=> CoA + H+ + Pelargonidin 3-glucoside 5-caffeoylglucoside  (cytosol)
   Genes: B572_RS20645

9. hydroxycinnamoyl-CoA:anthocyanidin 3,5-diglucoside 5-O-glucoside-6-O-hydroxycinnamoyltransferase (HCCOAHCMLT)
   Caffeoyl-CoA + Delphinidin 3,5-diglucoside <=> CoA + Delphinidin 3-glucoside 5-caffoyl-glucoside + H+  (cytosol)
   Genes: B572_RS20645

10. hydroxycinnamoyl-CoA:anthocyanidin 3,5-diglucoside 5-O-glucoside-6-O-hydroxycinnamoyltransferase (HCCOAHCT)
   4-coumaroyl-CoA(4-) + Pelargonidin 3,5-di-beta-D-glucoside <=> Pelargonidin 3-O-beta-D-glucoside 5-O-(6-coumaroyl-beta-D-glucoside) + CoA  (cytosol)
   Genes: B572_RS20645

11. hydroxycinnamoyl-CoA:anthocyanidin 3,5-diglucoside 5-O-glucoside-6-O-hydroxycinnamoyltransferase (HCLCOAHCT)
   4-coumaroyl-CoA(4-) + Delphinidin 3,5-diglucoside <=> Delphinidin 3-O-beta-D-glucoside 5-O-(6-coumaroyl-beta-D-glucoside) + CoA  (cytosol)
   Genes: B572_RS20645

12. hydroxycinnamoyl-CoA:anthocyanidin 3,5-diglucoside 5-O-glucoside-6-O-hydroxycinnamoyltransferase (HCMLCOAHCLT)
   Caffeoyl-CoA + Cyanin <=> Cyanidin 3-glucoside 5-caffeoylglucoside + CoA + H+  (cytosol)
   Genes: B572_RS20645

13. hydroxycinnamoyl-CoA:anthocyanidin 3,5-diglucoside 5-O-glucoside-6-O-hydroxycinnamoyltransferase (HCMLCOAHCT)
   4-coumaroyl-CoA(4-) + Cyanin <=> Cyanidin 3-O-beta-D-glucoside 5-O-(6-coumaroyl-beta-D-glucoside) + CoA  (cytosol)
   Genes: B572_RS20645

14. Kievitone-hydrate hydro-lyase (KVTNHHL)
   Kievitone hydrate <=> H2O + Kievitone  (cytosol)
   Genes: B572_RS05190

15. 4-Methylumbelliferyl-acetate acylhydrolase (MBFRLAAH)
   4-Methylumbelliferyl acetate + H2O <=> Acetate + H+ + Hymecromone  (cytosol)
   Genes: B572_RS01375 or WP_000801786.1

16. Malonyl-CoA:anthranilate N-malonyltransferase (MCOAMT)
   anthranilate + Malonyl-CoA <=> CoA + N-Malonylanthranilate  (cytosol)
   Genes: WP_001186673.1 or B572_RS13095

17. (R)-mandelate:NAD+ 2-oxidoreductase (MNDLTOR)
   NAD+ + (R)-Mandelate <=> Benzoylformate + H+ + NADH  (cytosol)
   Genes: WP_000799940.1 or WP_001289141.1 or B572_RS02560

18. RCH2NH2:oxygen oxidoreductase(deaminating)(flavin-containing) (OOR)
   H2O + H+ + O2 + RCH2NH2 => Aldehyde + Hydrogen peroxide + Ammonium  (cytosol)
   Genes: WP_001094307.1

19. (R)-(+)-Citronellal:NAD+ Oxidoreductase (RCTRNLOR)
   H2O + NAD+ + (R)-(+)-Citronellal <=> Citronellate + 2 H+ + NADH  (cytosol)
   Genes: WP_000799940.1 or WP_001289141.1 or B572_RS02560

20. (S)-(-)-Citronellal:NAD+ Oxidoreductase (SCTRNLOR)
   H2O + NAD+ + (S)-3,7-Dimethyloct-6-enal <=> Citronellate + 2 H+ + NADH  (cytosol)
   Genes: B572_RS02560 or WP_001289141.1 or WP_000799940.1

21. (S)-Tetrahydroberberine:oxigen oxidoreductase (THBOR)
   H+ + 2 O2 + (S)-Tetrahydroberberine => Berberine + 2 Hydrogen peroxide  (cytosol)
   Genes: WP_000291723.1

22. (S)-Tetrahydrocolumbamine:oxigen oxidoreductase (THCLBMNOR)
   H+ + Isocorypalmine + 2 O2 => Columbamine + 2 Hydrogen peroxide  (cytosol)
   Genes: WP_000291723.1

23. violaxanthin-neoxanthin isomerase (epoxide-opening) (VXNTHNNI)
   Violaxanthin <=> Neoxanthin  (cytosol)
   Genes: B572_RS16415 or B572_RS06120

24. violaxanthin-neoxanthin isomerase (epoxide-opening) (VXTHNNXI)
   9-cis-Neoxanthin <=> 9-cis-Violaxanthin  (cytosol)
   Genes: B572_RS16415 or B572_RS06120